Streptomycin biosynthesis in Lactiplantibacillus plantarum
Subsystem of Lactobacillus plantarum strain DF (Tjmoutinho/Lactobacillus), a genome-scale metabolic model of Lactiplantibacillus plantarum. It holds 4 reactions and 5 genes.
The model file names no subsystems; reactions are grouped by the subsystem or pathway that their identifiers have in BiGG, VMH, KEGG or MetaCyc, so a group may be only a fragment of its pathway.

- dTDPglucose → H2O + dTDP-4-oxo-6-deoxy-D-glucose in the cytosol. dTDPglucose 4,6-hydro-lyase (EC 4.2.1.46), encoded by 1590_._288_._peg_._3372.
- H2O + Inositol 3-phosphate → Phosphate + L-Inositol in the cytosol. 1D-myo-Inositol 3-phosphate phosphohydrolase (EC 3.1.3.25), encoded by 1590_._288_._peg_._2522.
- ATP + Streptomycin ⇌ ADP + Streptomycin 6-phosphate in the cytosol. ATP:streptomycin 6-phosphotransferase (EC 2.7.1.72), encoded by 1590_._288_._peg_._174 or 1590_._288_._peg_._3247.
- ATP + D-Glucose ⇌ ADP + H+ + D-glucose-6-phosphate in the cytosol. ATP:D-glucose 6-phosphotransferase (EC 2.7.1.1, 2.7.1.2), encoded by 1590_._288_._peg_._2804.